One subsystem of AGORA2 Staphylococcus epidermidis NIHLM088, a genome-scale metabolic model of Staphylococcus epidermidis NIHLM088, version 2.01: 22 reactions and 16 genes.

- Acetyl-CoA + Butanoyl-CoA <-> 3-Oxohexanoyl-CoA + CoA in the cytosol. acetyl-CoA C-acyltransferase (butanoyl-CoA) (r) (EC 2.3.1.16), encoded by (HMPREF9994_RS10315 or HMPREF9994_RS04465) or (HMPREF9994_RS10315 or HMPREF9994_RS04465 or EQW00_RS10910 [WP_001832124.1]).
- Acetyl-CoA + Hexanoyl-CoA (n-C6:0CoA) <-> 3-Oxooctanoyl-CoA + CoA in the cytosol. acetyl-CoA C-acyltransferase (hexanoyl-CoA) (r) (EC 2.3.1.16), encoded by HMPREF9994_RS04465 or HMPREF9994_RS10315.
- Acetyl-CoA + Octanoyl-CoA (n-C8:0CoA) <-> 3-Oxodecanoyl-CoA + CoA in the cytosol. acetyl-CoA C-acyltransferase (octanoyl-CoA) (r) (EC 2.3.1.16), encoded by HMPREF9994_RS04465 or HMPREF9994_RS10315.
- Acetyl-CoA + Decanoyl-CoA (n-C10:0CoA) <-> 3-Oxododecanoyl-CoA + CoA in the cytosol. acetyl-CoA C-acyltransferase (decanoyl-CoA) (r) (EC 2.3.1.16), encoded by HMPREF9994_RS10315 or HMPREF9994_RS04465.
- Acetyl-CoA + Dodecanoyl-CoA (n-C12:0CoA) <-> 3-Oxotetradecanoyl-CoA + CoA in the cytosol. acetyl-CoA C-acyltransferase (dodecanoyl-CoA) (r) (EC 2.3.1.16), encoded by HMPREF9994_RS10315 or HMPREF9994_RS04465.
- Acetyl-CoA + Tetradecanoyl-CoA (n-C14:0CoA) <-> 3-oxopalmitoyl-CoA(4-) + CoA in the cytosol. acetyl-CoA C-acyltransferase (tetradecanoyl-CoA) (r) (EC 2.3.1.16), encoded by HMPREF9994_RS10315 or HMPREF9994_RS04465.
- H2O + O-Acylcarnitine <-> R total + L-Carnitine + H+ in the cytosol. O-Acylcarnitine acylhydrolase, encoded by HMPREF9994_RS03835.
- Acetyl-CoA + ATP + Bicarbonate -> ADP + H+ + Malonyl-CoA + phosphate in the cytosol. Acetyl Coenzyme A Carboxylase (EC 6.4.1.2), encoded by HMPREF9994_RS06890 or HMPREF9994_RS06885.
- acyl carrier protein + Malonyl-CoA <-> CoA + Malonyl-[acyl-carrier protein] in the cytosol. Malonyl Coenzyme A-Acp Transacylase (EC 2.3.1.85), encoded by HMPREF9994_RS08695 or WP_001830062.1.
- acyl carrier protein + Acetyl-CoA <-> Acetyl-ACP + CoA in the cytosol. Acetyl Coenzyme A Acp Transacylase (EC 2.3.1.38), encoded by HMPREF9994_RS09460 and HMPREF9994_RS09465.
- H2O + Palmitoyl-CoA (n-C16:0CoA) -> CoA + H+ + Hexadecanoate (n-C16:0) in the cytosol. fatty-acid-CoA thioesterase (hexadecanoate) (EC 3.1.2.2, 3.1.2.22), encoded by WP_002494313.1.
- H2O + Stearoyl-CoA (n-C18:0CoA) -> CoA + H+ + octadecanoate (n-C18:0) in the cytosol. fatty-acid-CoA thioesterase (octadecanoate) (EC 3.1.2.2), encoded by WP_002494313.1.
- H2O + Octadecenoyl-CoA (n-C18:1CoA) -> CoA + H+ + octadecenoate (n-C18:1) in the cytosol. fatty-acid-CoA thioesterase (octadecenoate), encoded by WP_002494313.1.
- (S)-3-Hydroxyacyl-CoA + NAD+ <-> 3-Oxoacyl-CoA + H+ + NADH in the cytosol. (3S)-3-Hydroxyacyl-CoA:NAD+ oxidoreductase, encoded by WP_002494486.1 or HMPREF9994_RS05075 or HMPREF9994_RS06340.
- H2O + alpha-Linolenoyl-CoA -> CoA + H+ + alpha-linolenate in the cytosol. Palmitoyl Coenzyme A Hydrolase (EC 3.1.2.2), encoded by WP_002494313.1.
- H2O + timnodonyl coenzyme A -> CoA + H+ + timnodonic acid C20:5, n-3 in the cytosol. Palmitoyl Coenzyme A Hydrolase (EC 3.1.2.2), encoded by WP_002494313.1.
- cervonyl coenzyme A + H2O -> CoA + cervonic acid, C22:6 n-3 + H+ in the cytosol. Palmitoyl Coenzyme A Hydrolase (EC 3.1.2.2), encoded by WP_002494313.1.
- H2O + linoleic coenzyme A -> CoA + H+ + linoleate in the cytosol. Palmitoyl Coenzyme A Hydrolase (EC 3.1.2.2), encoded by WP_002494313.1.
- H2O + gamma-linolenoyl-CoA(4-) -> CoA + H+ + gamma-linolenate in the cytosol. Palmitoyl Coenzyme A Hydrolase (EC 3.1.2.2), encoded by WP_002494313.1.
- dihomo-gamma-linolenyl coenzyme A + H2O -> CoA + dihomo-gamma-linolenic acid (n-6) + H+ in the cytosol. Palmitoyl Coenzyme A Hydrolase (EC 3.1.2.2), encoded by WP_002494313.1.
- arachidonoyl-CoA(4-) + H2O -> arachidonate + CoA + H+ in the cytosol. Palmitoyl Coenzyme A Hydrolase (EC 3.1.2.2), encoded by WP_002494313.1.
- O2 + Palmitoyl-CoA (n-C16:0CoA) + All-trans-Retinol -> Retinyl Palmitate + CoA + H2O in the cytosol. Palmitoyl-CoA:retinol O-acyltransferase, encoded by HMPREF9994_RS10250 or pta [WP_001832032.1].

Subsystem: Fatty acid oxidation